One subsystem of ipbe_blood_stanway2019 (maureencarey/paradigm), a genome-scale metabolic model of an organism or community that the file does not name: 11 reactions and 5 genes.

- 2-Methylpropanoyl-CoA + Enzyme N6-(dihydrolipoyl)lysine ⇌ CoA + [Dihydrolipoyllysine-residue (2-methylpropanoyl)transferase] S-(2-methylpropanoyl)dihydrolipoyllysine in the mitochondria. 2-methylpropanoyl-CoA:enzyme N6-(dihydrolipoyl)lysine S-(2-methylpropanoyl)transferase (EC 2.3.1.168), encoded by PBANKA_0402300.
- Enzyme N6-(lipoyl)lysine + 2-Methyl-1-hydroxypropyl-ThPP ⇌ Thiamin diphosphate + [Dihydrolipoyllysine-residue (2-methylpropanoyl)transferase] S-(2-methylpropanoyl)dihydrolipoyllysine in the mitochondria. Oxo-acid dehydrogenase complexes (EC 1.2.4.4), encoded by PBANKA_1104200 and PBANKA_1411100.
- Thiamin diphosphate + H+ + 3-Methyl-2-oxobutanoic acid ⇌ CO2 + 2-Methyl-1-hydroxypropyl-ThPP in the mitochondria. Oxo-acid dehydrogenase complexes (EC 1.2.4.4), encoded by PBANKA_1104200 and PBANKA_1411100.
- Thiamin diphosphate + H+ + 4-Methyl-2-oxopentanoate ⇌ CO2 + 3-Methyl-1-hydroxybutyl-ThPP in the mitochondria. Oxo-acid dehydrogenase complexes (EC 1.2.4.4), encoded by PBANKA_1104200 and PBANKA_1411100.
- Enzyme N6-(lipoyl)lysine + 3-Methyl-1-hydroxybutyl-ThPP ⇌ Thiamin diphosphate + [Dihydrolipoyllysine-residue (2-methylpropanoyl)transferase] S-(3-methylbutanoyl)dihydrolipoyllysine in the mitochondria. Oxo-acid dehydrogenase complexes (EC 1.2.4.4), encoded by PBANKA_1104200 and PBANKA_1411100.
- Thiamin diphosphate + H+ + (S)-3-Methyl-2-oxopentanoic acid ⇌ CO2 + 2-Methyl-1-hydroxybutyl-ThPP in the mitochondria. Oxo-acid dehydrogenase complexes (EC 1.2.4.4), encoded by PBANKA_1104200 and PBANKA_1411100.
- Enzyme N6-(lipoyl)lysine + 2-Methyl-1-hydroxybutyl-ThPP ⇌ Thiamin diphosphate + [Dihydrolipoyllysine-residue (2-methylpropanoyl)transferase] S-(2-methylbutanoyl)dihydrolipoyllysine in the mitochondria. Oxo-acid dehydrogenase complexes (EC 1.2.4.4), encoded by PBANKA_1104200 and PBANKA_1411100.
- Enzyme N6-(dihydrolipoyl)lysine + (S)-2-Methylbutanoyl-CoA ⇌ CoA + [Dihydrolipoyllysine-residue (2-methylpropanoyl)transferase] S-(2-methylbutanoyl)dihydrolipoyllysine in the mitochondria. (S)-2-methylbutanoyl-CoA:enzyme N6-(dihydrolipoyl)lysine S-(2-methylbutanoyl)transferase (EC 2.3.1.168), encoded by PBANKA_0402300.
- 3-Methylbutanoyl-CoA + Enzyme N6-(dihydrolipoyl)lysine ⇌ CoA + [Dihydrolipoyllysine-residue (2-methylpropanoyl)transferase] S-(3-methylbutanoyl)dihydrolipoyllysine in the mitochondria. 3-methylbutanoyl-CoA:enzyme N6-(dihydrolipoyl)lysine S-(3-methylbutanoyl)transferase (EC 2.3.1.168), encoded by PBANKA_0402300.
- H2O + (S)-3-Hydroxyisobutyryl-CoA → CoA + H+ + (S)-3-Hydroxyisobutyrate in the mitochondria. (S)-3-Hydroxyisobutyryl-CoA hydrolase (EC 3.1.2.4), encoded by PBANKA_1454400.
- ATP + CoA + H+ + Methylmalonate → Diphosphate + AMP + (R)-Methylmalonyl-CoA in the cytosol. methylmalonate:CoA ligase (AMP-forming) (EC 6.2.1.-), encoded by PBANKA_1118700.

Subsystem: Valine, leucine and isoleucine degradation